Pathway: Toluene degradation - Pseudarthrobacter sp. So.54
KEGG pathway psso00623
Organism: Pseudarthrobacter sp. So.54 (Prokaryotes > Bacteria > Actinomycetota > Pseudarthrobacter)
The steps and any description are KEGG's general ones. This genome's genes are matched to them by orthology.
Only part of this genome's gene assignments is listed here.
Class: Metabolism > Xenobiotics biodegradation and metabolism

Reactions:
  3-Chloro-2-methyldienelactone => 3-Chloro-2-methylmaleylacetate. 3-Chloro-2-methyldienelactone + H2O <=> 3-Chloro-2-methylmaleylacetate (R09220, EC 3.1.1.45). Catalysed by carboxymethylenebutenolidase: ACOM2C_14930.
  2-Chloro-5-methyl-cis-dienelactone => 2-Chloro-5-methylmaleylacetate. 2-Chloro-5-methyl-cis-dienelactone + H2O <=> 2-Chloro-5-methylmaleylacetate (R09222, EC 3.1.1.45). Catalysed by carboxymethylenebutenolidase: ACOM2C_14930.
